Others in Parabacteroides distasonis CL09T03C24
Subsystem of AGORA2 Parabacteroides distasonis CL09T03C24, a genome-scale metabolic model of Parabacteroides distasonis CL09T03C24, version 2.01. It holds 4 reactions and 6 genes.
Reactions are grouped by the subsystem they have in other AGORA2 strains.

1. oxamate transcarbamoylase, EC 2.1.3.5
   Oxalureate + phosphate => Carbamoyl phosphate + Oxamate  (cytoplasm)
   Genes: HMPREF1059_RS15795

2. NADPH protein-disulfide oxidoreductase
   NADP+ + Protein dithiol <=> H+ + NADPH + Protein disulfide  (cytoplasm)
   Genes: HMPREF1059_RS20845

3. triphosphoribosyl-dephospho-CoA synthase
   ATP + Dephospho-CoA + H+ <=> Adenine + 2-(5-triphosphoribosyl)-3-dephospho-CoA  (cytoplasm)
   Genes: upp or HMPREF1059_RS00545

4. Peptide-methionine thioredoxin-disulfide S-oxidoreductase
   H2O + Peptide-L-methionine + Oxidized thioredoxin <=> Peptide-L-methionine (R)-S-oxide + Reduced thioredoxin  (cytoplasm)
   Genes: HMPREF1059_RS07420 or WP_005864421.1